Amino Acid Metabolism in Mycobacterium diernhoferi Bard
Subsystem of EMBL GEMs Mycobacterium diernhoferi Bard, a genome-scale metabolic model of Mycobacterium diernhoferi Bard. It holds 3 reactions and 5 genes.
The model file names no subsystems; reactions are grouped by the subsystem or pathway that their identifiers have in BiGG, VMH, KEGG or MetaCyc, so a group may be only a fragment of its pathway.

1. L-alanine dehydrogenase (ALAD_L), EC 1.4.1.1
   L-Alanine + H2O + NAD+ -> H+ + NADH + Ammonium + Pyruvate  (cytosol)
   Genes: WP_073857411.1

2. Pyridoxal-5-phosphate synthase (PLPS)
   Glyceraldehyde 3-phosphate + L-Glutamine + Alpha-D-Ribose 5-phosphate -> L-Glutamate + H+ + 3 H2O + Phosphate + Pyridoxal 5'-phosphate  (cytosol)
   Genes: WP_073854460.1 and WP_073857556.1

3. Ornithine transacetylase (ORNTAC), EC 2.3.1.35
   N2-Acetyl-L-ornithine + L-Glutamate <-> N-Acetyl-L-glutamate + Ornithine  (cytosol)
   Genes: WP_073859338.1 or WP_073859584.1

Genes: WP_073857411.1, WP_073859338.1, WP_073859584.1, WP_073854460.1, WP_073857556.1